Path2Models BMID000000141623: Thiamine metabolism
Organism: Halorubrum lacusprofundi (strain ATCC 49239 / DSM 5036 / JCM 8891 / ACAM 34)
8 reactions and 7 genes.
The model assigns no subsystems; reactions are grouped by the KEGG pathway of their KEGG reaction, so a group may be only a fragment of its pathway. Arrows are two-way because the pipeline did not curate directions.

reaction | equation | compartment | EC | gene rule | PMID
MNXR59331_i: Thiamin hydrolase | H2O + Thiamine <-> H(+) + 4-amino-5-hydroxymethyl-2-methylpyrimidine + 5-(2-hydroxyethyl)-4-methylthiazole | intracellular | 3.5.99.2 | HLAC_RS14715 [Hlac_2986] or tenA [Hlac_2987] | -
MNXR2985_i: ATP:4-amino-5-hydroxymethyl-2-methylpyrimidine 5-phosphotransferase | H(+) + ADP + 4-amino-2-methyl-5-phosphonatomethylpyrimidine(2-) <-> ATP + 4-amino-5-hydroxymethyl-2-methylpyrimidine | intracellular | 2.7.1.49 | thiD [Hlac_2988] or MetaCyc_GIWW_3050_MONOMER | -
MNXR2946_i: ATP:4-methyl-5-(2-hydroxyethyl)-thiazole 2-phosphotransferase | H(+) + ADP + 4-methyl-5-(2-phosphonatooxyethyl)thiazole(2-) <-> ATP + 5-(2-hydroxyethyl)-4-methylthiazole | intracellular | 2.7.1.50 | - | -
MNXR48815_i: L-cysteine:[ThiI] sulfurtransferase | L-cysteine zwitterion + [Enzyme]-cysteine <-> L-alanine zwitterion + [Enzyme]-S-sulfanylcysteine | intracellular | 2.8.1.7 | HLAC_RS11170 [Hlac_2248] | -
MNXR55840_i: ATP:4-amino-2-methyl-5-phosphomethylpyrimidine phosphotransferase | 2-Methyl-4-amino-5-hydroxymethylpyrimidine diphosphate + ADP <-> ATP + 4-amino-2-methyl-5-phosphonatomethylpyrimidine(2-) | intracellular | 2.7.4.7 | thiD [Hlac_2988] or MetaCyc_GIWW_3050_MONOMER | -
MNXR55960_i: 2-methyl-4-amino-5-hydroxymethylpyrimidine-diphosphate:4-methyl-5-(2-phosphoethyl)-thiazole 2-methyl-4-aminopyridine-5-methenyltransferase | H(+) + 2-Methyl-4-amino-5-hydroxymethylpyrimidine diphosphate + 4-methyl-5-(2-phosphonatooxyethyl)thiazole(2-) <-> diphosphate(3-) + thiamine(1+) monophosphate(2-) | intracellular | 2.5.1.3 | MetaCyc_GIWW_3050_MONOMER | -
MNXR55959_i: ATP:thiamin-phosphate phosphotransferase | ATP + thiamine(1+) monophosphate(2-) <-> ADP + Thiamine diphosphate | intracellular | 2.7.4.16 | thiL [Hlac_2151] or MetaCyc_GIWW_2199_MONOMER | -
MNXR55934_i: Thiamin diphosphate phosphohydrolase | H2O + Thiamine diphosphate <-> H(+) + thiamine(1+) monophosphate(2-) + phosphate | intracellular | 3.6.1.15 | thiL [Hlac_2151] | -